Path2Models BMID000000142584: Tryptophan metabolism
Organism: Raoultella ornithinolytica B6
8 reactions and 14 genes.
The model assigns no subsystems; reactions are grouped by the KEGG pathway of their KEGG reaction, so a group may be only a fragment of its pathway. Arrows are two-way because the pipeline did not curate directions.

- H2O + crotonoyl-CoA(4-) <-> (S)-3-hydroxybutanoyl-CoA(4-) in the intracellular. (S)-3-Hydroxybutanoyl-CoA hydro-lyase (EC 4.2.1.-, 4.2.1.116, 4.2.1.17, 4.2.1.55), encoded by RORB6_00865 or RORB6_07520 or RORB6_17680.
- H(+) + NADH(2-) + acetoacetyl-CoA(4-) <-> (S)-3-hydroxybutanoyl-CoA(4-) + NAD(+) in the intracellular. (S)-3-Hydroxybutanoyl-CoA:NAD+ oxidoreductase (EC 1.1.1.157, 1.1.1.211, 1.1.1.35), encoded by RORB6_00865 or RORB6_17680 or RORB6_04620 or RORB6_07510.
- CoA + 2-oxoadipate(2-) + NAD(+) <-> NADH(2-) + CO(2) + glutaryl-CoA(5-) in the intracellular. 2-oxoadipate dehydrogenase complex (EC 1.2.1.52, 1.2.4.2, 1.8.1.4, 2.3.1.61), encoded by RORB6_11440.
- H(+) + 3-(indol-3-yl)pyruvate <-> CO(2) + indole-3-acetaldehyde in the intracellular. 3-(indol-3-yl)pyruvate carboxy-lyase [(2-indol-3-yl)acetaldehyde-forming] (EC 4.1.1.43, 4.1.1.74), encoded by RORB6_00760.
- CoA + acetoacetyl-CoA(4-) <-> 2 acetyl-CoA(4-) in the intracellular. Acetyl-CoA:acetyl-CoA C-acetyltransferase (EC 2.3.1.16, 2.3.1.9), encoded by RORB6_04625 or RORB6_23235.
- 2 H(+) + 2 hydrogen peroxide + 2 superoxide + Cinnavalininate <-> 2 3-hydroxyanthranilate + 4 dioxygen in the intracellular. R02670 (EC 1.11.1.21, 1.11.1.6), encoded by RORB6_08485 or RORB6_06525.
- H2O + L-tryptophan zwitterion <-> NH4(+) + pyruvate + indole in the intracellular. L-tryptophan indole-lyase (deaminating; pyruvate-forming) (EC 4.1.99.1), encoded by RORB6_15790.
- H2O + indole-3-acetamide <-> NH4(+) + indole-3-acetate in the intracellular. Indole-3-acetamide amidohydrolase (EC 3.5.1.4), encoded by RORB6_12225 or RORB6_23130.